# Cardiolipin Biosynthesis CL(22:5(7Z,10Z,13Z,16Z,19Z)/16:1(9Z)/18:4(6Z,9Z,12Z,15Z)/22:6(4Z,7Z,10Z,13Z,16Z,19Z)) (SMP0237019)

Organism: Homo sapiens
Category: Metabolite Pathway / Metabolic

## Summary
Cardiolipin (CL) is an important component of the inner mitochondrial membrane where it constitutes about 20% of the total lipid composition. It is essential for the optimal function of numerous enzymes that are involved in mitochondrial energy metabolism (Wikipedia). Cardiolipin biosynthesis occurs mainly in the mitochondria, but there also exists an alternative synthesis route for CDP-diacylglycerol that takes place in the endoplasmic reticulum. This second route may supplement this pathway. All membrane-localized enzymes are coloured dark green in the image. First, dihydroxyacetone phosphate (or glycerone phosphate) from glycolysis is used by the cytosolic enzyme glycerol-3-phosphate dehydrogenase [NAD(+)] to synthesize sn-glycerol 3-phosphate. Second, the mitochondrial outer membrane enzyme glycerol-3-phosphate acyltransferase esterifies an acyl-group to the sn-1 position of sn-glycerol 3-phosphate to form 1-acyl-sn-glycerol 3-phosphate (lysophosphatidic acid or LPA). Third, the enzyme 1-acyl-sn-glycerol-3-phosphate acyltransferase converts LPA into phosphatidic acid (PA or 1,2-diacyl-sn-glycerol 3-phosphate) by esterifying an acyl-group to the sn-2 position of the glycerol backbone. PA is then transferred to the inner mitochondrial membrane to continue cardiolipin synthesis. Fourth, magnesium-dependent phosphatidate cytidylyltransferase catalyzes the conversion of PA into CDP-diacylglycerol. Fifth, CDP-diacylglycerol--glycerol-3-phosphate 3-phosphatidyltransferase synthesizes phosphatidylglycerophosphate (PGP). Sixth, phosphatidylglycerophosphatase and protein-tyrosine phosphatase dephosphorylates PGP to form phosphatidylglycerol (PG). Last, cardiolipin synthase catalyzes the synthesis of cardiolipin by transferring a phosphatidyl group from a second CDP-diacylglycerol to PG. It requires a divalent metal cation cofactor.

## Reactions among these elements
1. Dihydroxyacetone phosphate + NADH => Glycerol 3-phosphate + NAD; enzyme: Glycerol-3-phosphate dehydrogenase [NAD(+)], cytoplasmic (GPD1)
2. Clupanodonoyl-CoA + Glycerol 3-phosphate => Coenzyme A + LysoPA(22:5(7Z,10Z,13Z,16Z,19Z)/0:0); enzyme: Glycerol-3-phosphate acyltransferase (GPAM)
3. LysoPA(22:5(7Z,10Z,13Z,16Z,19Z)/0:0) + Palmitoleyl-CoA => PA(22:5(7Z,10Z,13Z,16Z,19Z)/16:1(9Z)) + Coenzyme A; enzyme: 1-Acyl-sn-glycerol-3-phosphate acyltransferase epsilon (AGPAT5)
4. Cytidine triphosphate + PA(22:5(7Z,10Z,13Z,16Z,19Z)/16:1(9Z)) => Pyrophosphate + CDP-DG(22:5(7Z,10Z,13Z,16Z,19Z)/16:1(9Z)); enzyme: Phosphatidate cytidylyltransferase 2 (CDS2)
5. CDP-DG(22:5(7Z,10Z,13Z,16Z,19Z)/16:1(9Z)) + Glycerol 3-phosphate => PGP(22:5(7Z,10Z,13Z,16Z,19Z)/16:1(9Z)) + Cytidine monophosphate; enzyme: CDP-diacylglycerol--glycerol-3-phosphate 3-phosphatidyltransferase, mitochondrial (PGS1)

## Proteins
Glycerol-3-phosphate dehydrogenase [NAD(+)], cytoplasmic (GPD1, P21695); 1-Acyl-sn-glycerol-3-phosphate acyltransferase epsilon (AGPAT5, Q9NUQ2); Phosphatidate cytidylyltransferase 2 (CDS2, O95674); CDP-diacylglycerol--glycerol-3-phosphate 3-phosphatidyltransferase, mitochondrial (PGS1, Q32NB8); Phosphatidylglycerophosphatase and protein-tyrosine phosphatase 1 (PTPMT1, Q8WUK0); Cardiolipin synthase (CRLS1, Q9UJA2); Glycerol-3-phosphate acyltransferase

## Genes in the diagram
GPAM

## Metabolites
CDP-DG(22:5(7Z,10Z,13Z,16Z,19Z)/16:1(9Z)); Clupanodonoyl-CoA; Coenzyme A; Cytidine monophosphate; Cytidine triphosphate; Dihydroxyacetone phosphate; Glycerol 3-phosphate; Hydrogen Ion; LysoPA(22:5(7Z,10Z,13Z,16Z,19Z)/0:0); NAD; NADH; PA(22:5(7Z,10Z,13Z,16Z,19Z)/16:1(9Z)); Palmitoleyl-CoA; PG(16:0/16:0); PGP(22:5(7Z,10Z,13Z,16Z,19Z)/16:1(9Z)); Phosphate; Pyrophosphate; Water

## References
PMID 16678169, PMID 21173190, PMID 22409430, PMID 16460752, PMID 24549054, PMID 7772607, PMID 14702039, PMID 17974005